One subsystem of E. coli iJR904 (bioasp/meneco-pp), a genome-scale metabolic model of an organism or community that the file does not name: 19 reactions.
The model file names no subsystems; reactions are grouped by the subsystem or pathway that their identifiers have in BiGG, VMH, KEGG or MetaCyc, so a group may be only a fragment of its pathway.

reaction | equation | compartment | EC | gene rule | PMID
Alanyl-tRNA synthetase | ala-L + ATP C10H12N5O13P3 + TRNA(Ala) → Diphosphate + AMP C10H12N5O7P + L-Alanyl-tRNA(Ala) | cytosol | 6.1.1.7 | - | -
Arginyl-tRNA synthetase | arg-L + ATP C10H12N5O13P3 + TRNA(Arg) → L-Arginyl-tRNA(Arg) + Diphosphate + AMP C10H12N5O7P | cytosol | 6.1.1.19 | - | -
Asparaginyl-tRNA synthetase | asn-L + ATP C10H12N5O13P3 + TRNA Asn C10H17O10PR2 → L-Asparaginyl-tRNA(Asn) + Diphosphate + AMP C10H12N5O7P | cytosol | 6.1.1.22 | - | -
Aspartyl-tRNA synthetase | asp-L + ATP C10H12N5O13P3 + TRNA(Asp) → L-Aspartyl-tRNA(Asp) + Diphosphate + AMP C10H12N5O7P | cytosol | 6.1.1.12, 6.1.1.23 | - | -
Cysteinyl-tRNA synthetase | ATP C10H12N5O13P3 + cys-L + TRNA(Cys) → Diphosphate + AMP C10H12N5O7P + L-Cysteinyl-tRNA(Cys) | cytosol | 6.1.1.15, 6.1.1.16 | - | -
Glutaminyl-tRNA synthetase | ATP C10H12N5O13P3 + gln-L + TRNA(Gln) → L-Glutaminyl-tRNA(Gln) + Diphosphate + AMP C10H12N5O7P | cytosol | 6.1.1.18 | - | -
Histidyl-tRNA synthetase | ATP C10H12N5O13P3 + his-L + TRNA(His) → L-Histidyl-tRNA(His) + Diphosphate + AMP C10H12N5O7P | cytosol | 6.1.1.21 | - | -
Isoleucyl-tRNA synthetase | ATP C10H12N5O13P3 + ile-L + TRNA(Ile) → Diphosphate + AMP C10H12N5O7P + L-Isoleucyl-tRNA(Ile) | cytosol | 6.1.1.5 | - | -
Leucyl-tRNA synthetase | ATP C10H12N5O13P3 + leu-L + TRNA(Leu) → Diphosphate + L-Leucyl-tRNA(Leu) + AMP C10H12N5O7P | cytosol | 6.1.1.4 | - | -
Lysyl-tRNA synthetase | ATP C10H12N5O13P3 + lys-L + TRNA(Lys) → L-Lysine-tRNA (Lys) + Diphosphate + AMP C10H12N5O7P | cytosol | 6.1.1.6 | - | -
Methionyl-tRNA synthetase | ATP C10H12N5O13P3 + met-L + TRNA(Met) → L-Methionyl-tRNA (Met) + Diphosphate + AMP C10H12N5O7P | cytosol | 6.1.1.10 | - | -
Methionyl-tRNA formyltransferase | 10-Formyltetrahydrofolate + L-Methionyl-tRNA (Met) → H+ + N-Formylmethionyl-tRNA + 5,6,7,8-Tetrahydrofolate | cytosol | 2.1.2.9 | - | -
Phenylalanyl-tRNA synthetase | ATP C10H12N5O13P3 + phe-L + TRNA(Phe) → L-Phenylalanyl-tRNA(Phe) + Diphosphate + AMP C10H12N5O7P | cytosol | 6.1.1.20 | - | -
Prolyl-tRNA synthetase | ATP C10H12N5O13P3 + pro-L + TRNA(Pro) → L-Prolyl-tRNA(Pro) + Diphosphate + AMP C10H12N5O7P | cytosol | 6.1.1.15 | - | -
Seryl-tRNA synthetase (selenocystein) | ATP C10H12N5O13P3 + ser-L + TRNA(SeCys) → sertrna(sec) + Diphosphate + AMP C10H12N5O7P | cytosol | 6.1.1.11 | - | -
Selenocysteine synthase | Selenophosphate + sertrna(sec) → H+ + L-Selenocysteinyl-tRNA(Sec) + Phosphate | cytosol | 2.9.1.1 | - | -
Threonyl-tRNA synthetase | ATP C10H12N5O13P3 + thr-L + TRNA(Thr) → L-Threonyl-tRNA(Thr) + Diphosphate + AMP C10H12N5O7P | cytosol | 6.1.1.3 | - | -
Tyrosyl-tRNA synthetase | ATP C10H12N5O13P3 + TRNA(Tyr) + tyr-L → L-Tyrosyl-tRNA(Tyr) + Diphosphate + AMP C10H12N5O7P | cytosol | 6.1.1.1 | - | -
Valyl-tRNA synthetase | ATP C10H12N5O13P3 + TRNA(Val) + val-L → L-Valyl-tRNA(Val) + Diphosphate + AMP C10H12N5O7P | cytosol | 6.1.1.9 | - | -

Subsystem: tRNA charging